One subsystem of Clostridium_innocuum_HFG2 (aitorres2/Analysis-of-Metabolic-Interactions-in-a-Synthetic-Consortium-Including-Butyrogenic-Gut-Microbes), a genome-scale metabolic model of [Clostridium] innocuum: 14 reactions and 7 genes.

reaction | equation | compartment | EC | gene rule | PMID
5,10-methylenetetrahydrofolate:NADP+ oxidoreductase | NADP + 5-10-Methylenetetrahydrofolate ⇌ NADPH + 5-10-Methenyltetrahydrofolate | cytosol | 1.5.1.5 | contig_21_21556_22383 | -
5,10-Methenyltetrahydrofolate 5-hydrolase(decyclizing) | H2O + 5-10-Methenyltetrahydrofolate ⇌ H+ + 10-Formyltetrahydrofolate | cytosol | 3.5.4.9 | contig_21_21556_22383 | -
5-methyltetrahydrofolate:NADP+ oxidoreductase | H+ + NADPH + 5-10-Methylenetetrahydrofolate → NADP + 5-Methyltetrahydrofolate | cytosol | 1.5.1.20, 1.1.1.171 | contig_7_137844_136117 | -
5-methyltetrahydrofolate:NAD+ oxidoreductase | H+ + NADH + 5-10-Methylenetetrahydrofolate → NAD + 5-Methyltetrahydrofolate | cytosol | 1.5.1.20, 1.1.1.171 | contig_7_137844_136117 | -
5-methyltetrahydropteroyltri-L-glutamate:L-selenohomocysteine Se-methyltransferase | 5-Methyltetrahydropteroyltri-L-glutamate + Selenohomocysteine ⇌ Tetrahydropteroyltri-L-glutamate + Selenomethionine | cytosol | 2.1.1.14 | - | -
5,6,7,8-Tetrahydrofolate:NAD+ oxidoreductase | NAD + Tetrahydrofolate ⇌ H+ + NADH + Dihydrofolate | cytosol | 1.5.1.3, 1.5.1.4 | (contig_43_22757_21300 or contig_5_114746_113181) and contig_58_209624_210082 | -
5,6,7,8-Tetrahydrofolate:NADP+ oxidoreductase | NADP + Tetrahydrofolate ⇌ H+ + NADPH + Dihydrofolate | cytosol | 1.5.1.3, 1.5.1.4 | (contig_43_22757_21300 or contig_5_114746_113181) and contig_58_209624_210082 | -
Dihydrofolate:NAD+ oxidoreductase | NAD + Dihydrofolate ⇌ H+ + NADH + Folate | cytosol | 1.5.1.3, 1.5.1.4 | (contig_43_22757_21300 or contig_5_114746_113181) and contig_58_209624_210082 | -
Dihydrofolate:NADP+ oxidoreductase | H+ + NADPH + Folate → NADP + Dihydrofolate | cytosol | 1.5.1.3, 1.5.1.4 | (contig_43_22757_21300 or contig_5_114746_113181) and contig_58_209624_210082 | -
5,6,7,8-tetrahydrofolate:NADP+ oxidoreductase | 2 H+ + 2 NADPH + Folate → 2 NADP + Tetrahydrofolate | cytosol | 1.5.1.3, 1.5.1.4 | (contig_43_22757_21300 or contig_5_114746_113181) and contig_58_209624_210082 | -
Formate:tetrahydrofolate ligase (ADP-forming) | ATP + Formate + Tetrahydrofolate → Phosphate + ADP + 10-Formyltetrahydrofolate | cytosol | 6.3.4.3 | contig_43_158562_156898 | -
5,10-Methylenetetrahydrofolate:glycine hydroxymethyltransferase | H2O + Glycine + 5-10-Methylenetetrahydrofolate ⇌ L-Serine + Tetrahydrofolate | cytosol | 2.1.2.1 | contig_35_12662_11454 | -
5,10-methylenetetrahydromethanopterin:glycine hydroxymethyltransferase | L-Serine + H4MPT → H2O + Glycine + 5,10-Methylenetetrahydromethanopterin | cytosol | 2.1.2.1 | contig_35_12662_11454 | - Closed in the default model.
5,6,7,8-Tetrahydrofolate:NAD+ oxidoreductase | 2 H+ + 2 NADH + Folate → 2 NAD + Tetrahydrofolate | cytosol | 1.5.1.3, 1.5.1.4 | (contig_43_22757_21300 or contig_5_114746_113181) and contig_58_209624_210082 | -

Subsystem: folate transformations II